Path2Models BMID000000141355: Phenylalanine metabolism
Organism: Helicobacter mustelae (strain ATCC 43772 / LMG 18044 / NCTC 12198 / 12198)
5 reactions and 3 genes.
The model assigns no subsystems; reactions are grouped by the KEGG pathway of their KEGG reaction, so a group may be only a fragment of its pathway. Arrows are two-way because the pipeline did not curate directions.

1. L-Phenylalanine:2-oxoglutarate aminotransferase (MNXR32168_i), EC 2.6.1.1, 2.6.1.24, 2.6.1.42, 2.6.1.5, 2.6.1.57, 2.6.1.58, 2.6.1.60, 2.6.1.7, 2.6.1.9
   2-oxoglutarate + L-phenylalanine <-> keto-phenylpyruvate + L-glutamate  (intracellular)
   Genes: HMU11880 or HMU07490 or MetaCyc_GJBK_775_MONOMER
   KEGG R00694

2. L-phenylalanine:NAD+ oxidoreductase (deaminating) (MNXR7121_i), EC 1.4.1.20, 1.4.1.9
   H2O + NAD(+) + L-phenylalanine <-> H(+) + NADH(2-) + NH4(+) + keto-phenylpyruvate  (intracellular)
   Genes: HMU07490 or HMU11880
   KEGG R00688

3. acetaldehyde:NAD+ oxidoreductase (CoA-acetylating) (MNXR353_i), EC 1.2.1.10
   H(+) + NADH(2-) + acetyl-CoA(4-) <-> CoA + acetaldehyde + NAD(+)  (intracellular)
   KEGG R00228

4. L-Phenylalanine:oxygen oxidoreductase (deaminating) (MNXR10200_i), EC 1.4.3.2
   H2O + dioxygen + L-phenylalanine <-> NH4(+) + keto-phenylpyruvate + hydrogen peroxide  (intracellular)
   Genes: HMU07490 or HMU11880
   KEGG R00689

5. L-phenylalanine:pyruvate aminotransferase (MNXR8072_i), EC 2.6.1.58
   pyruvate + L-phenylalanine <-> keto-phenylpyruvate + L-alanine zwitterion  (intracellular)
   Genes: HMU07490 or HMU11880
   KEGG R00692

Genes: HMU11880, HMU07490, MetaCyc_GJBK_775_MONOMER